phospholipid biosynthesis CL(17:0cycw7c/16:0/16:1(9Z)/17:0cycw7c) (PW001677)

Organism: Escherichia coli K-12 MG1655
Source: ECMDB

Proteins:
1-acyl-sn-glycerol-3-phosphate acyltransferase (plsC, b3018, P26647); Acyl carrier protein (acpP, b1094, P0A6A8); CDP-diacylglycerol--glycerol-3-phosphate 3-phosphatidyltransferase (pgsA, b1912, P0ABF8); CDP-diacylglycerol--serine O-phosphatidyltransferase (pssA, b2585, P23830); Cardiolipin synthase C (clsC, b1046, P75919); Glycerol-3-phosphate acyltransferase (plsB, b4041, P0A7A7); Glycerol-3-phosphate dehydrogenase [NAD(P)+] (gpsA, b3608, P0A6S7); Phosphatidate cytidylyltransferase (cdsA, b0175, P0ABG1); Phosphatidylglycerophosphatase A (pgpA, b0418, P18200); Phosphatidylglycerophosphatase B (pgpB, b1278, P0A924); Phosphatidylserine decarboxylase proenzyme (psd, b4160, P0A8K1)

Metabolites:
CDP-DG(19:1(9Z)/18:1(9Z)); CL(17:0cycw7c/16:0/16:1(9Z)/17:0cycw7c); Carbon dioxide; Coenzyme A; Cytidine monophosphate; Cytidine triphosphate; DG(19:1(9Z)/18:1(9Z)/0:0); Dihydroxyacetone phosphate; Ethanolamine; Glycerol 3-phosphate; Hydrogen ion; L-Serine; LPA(18:1(9Z)/0:0); NADP; NADPH; Octadecenoyl-CoA (N-C18:1CoA); PE(17:0cycw7c/17:0cycw7c); PG(16:1(9Z)/16:0); PGP(16:1(9Z)/16:0); PGP(18:1(9Z)/18:1(9Z)); PS(17:0/17:0); PS(19:iso/18:1(9Z)); Phosphate; Pyrophosphate; Stearoyl-CoA; Water

Reactions of these enzymes among the pathway's metabolites:
1. Dihydroxyacetone phosphate + Hydrogen Ion + NADPH => NADP + Glycerol 3-phosphate; enzyme: Glycerol-3-phosphate dehydrogenase [NAD(P)+] (gpsA)
2. DG(19:1(9Z)/18:1(9Z)/0:0) + Hydrogen Ion + Cytidine triphosphate => Pyrophosphate + CDP-DG(19:1(9Z)/18:1(9Z)); enzyme: Phosphatidate cytidylyltransferase (cdsA)
3. CDP-DG(19:1(9Z)/18:1(9Z)) + Glycerol 3-phosphate => Hydrogen Ion + Cytidine monophosphate + PGP(18:1(9Z)/18:1(9Z)); enzyme: CDP-diacylglycerol--glycerol-3-phosphate 3-phosphatidyltransferase (pgsA)
4. PGP(16:1(9Z)/16:0) + Water => PG(16:1(9Z)/16:0) + Phosphate; enzyme: Phosphatidylglycerophosphatase A (pgpA), Phosphatidylglycerophosphatase B (pgpB)